One subsystem of filtered-Reactions.tbl (DriesClose/Validation-PaRMMoSaHN), a genome-scale metabolic model of an organism or community that the file does not name: 7 reactions and 7 genes.

- H2O + Sucrose -> D-Glucose + D-Fructose in the cytosol. sucrose glucohydrolase (EC 3.2.1.26, 3.2.1.48), encoded by HFBJIN_19325 or HFBJIN_19785 or HFBJIN_19820 or HFBJIN_25575. KEGG R00801, R06087; MetaNetX MNXR104638.
- D-fructose-1,6-bisphosphate <-> Glycerone-phosphate + Glyceraldehyde3-phosphate in the cytosol. D-fructose-1,6-bisphosphate D-glyceraldehyde-3-phosphate-lyase (glycerone-phosphate-forming) (EC 4.1.2.13, 4.1.2.7), encoded by HFBJIN_09820 or HFBJIN_15810. KEGG R01068; MetaNetX MNXR99459.
- Glyceraldehyde3-phosphate <-> Glycerone-phosphate in the cytosol. D-glyceraldehyde-3-phosphate aldose-ketose-isomerase (EC 5.3.1.1), encoded by HFBJIN_03260. KEGG R01015; MetaNetX MNXR104918.
- Sedoheptulose 1,7-bisphosphate <-> Glycerone-phosphate + D-Erythrose4-phosphate in the cytosol. Sedoheptulose 1,7-bisphosphate D-glyceraldehyde-3-phosphate-lyase (EC 4.1.2.13, 4.1.2.7), encoded by HFBJIN_09820 or HFBJIN_15810. KEGG R01829; MetaNetX MNXR99461.
- D-fructose-1-phosphate <-> Glycerone-phosphate + D-Glyceraldehyde in the cytosol. D-Fructose 1-phosphate D-glyceraldehyde-3-phosphate-lyase (EC 4.1.2.13, 4.1.2.7), encoded by HFBJIN_09820 or HFBJIN_15810. KEGG R02568; MetaNetX MNXR99460.
- 1,6-di-O-phosphonato-beta-D-fructofuranose <-> Glycerone-phosphate + Glyceraldehyde3-phosphate in the cytosol. beta-D-fructose-1,6-bisphosphate D-glyceraldehyde-3-phosphate-lyase (glycerone-phosphate-forming) (EC 4.1.2.13, 4.1.2.7), encoded by HFBJIN_09820 or HFBJIN_15810.
- H2O + Sucrose -> ALPHA-D-GLUCOSE + FRUCTOSE in the cytosol. sucrose alpha-glucohydrolase (EC 3.2.1.26, 3.2.1.48), encoded by HFBJIN_19325 or HFBJIN_19785 or HFBJIN_19820 or HFBJIN_25575.

Subsystem: sucrose degradation V (sucrose alpha-glucosidase)